Nicotinate and nicotinamide metabolism in an organism or community that the file does not name
Subsystem of SRR9220650.asm1 (Gibbons-Lab/2021_microbiome_course_data), a genome-scale metabolic model of an organism or community that the file does not name. It holds 3 reactions and 2 genes.
The model file names no subsystems; reactions are grouped by the subsystem or pathway that their identifiers have in BiGG, VMH, KEGG or MetaCyc, so a group may be only a fragment of its pathway.

1. L-aspartate oxidase, EC 1.4.1.21
   L-Aspartate + Nicotinamide adenine dinucleotide => 2 H+ + Iminoaspartate + Nicotinamide adenine dinucleotide - reduced  (cytosol)
   Genes: k141_79_302

2. L-aspartate oxidase, EC 1.4.1.21
   L-Aspartate + Nicotinamide adenine dinucleotide phosphate => 2 H+ + Iminoaspartate + Nicotinamide adenine dinucleotide phosphate - reduced  (cytosol)
   Genes: k141_79_302

3. NAPRTase (rev), EC 2.4.2.11
   H+ + Nicotinate + 5-Phospho-alpha-D-ribose 1-diphosphate <=> Nicotinate D-ribonucleotide + Diphosphate  (cytosol)
   Genes: k141_77_61